AGORA2 Salmonella enterica subsp enterica serovar Pomona str ATCC 10729: Histidine metabolism
Organism: Salmonella enterica subsp enterica serovar Pomona str ATCC 10729
19 reactions and 24 genes.

1. ATP phosphoribosyltransferase, EC 2.4.2.17
   ATP + 5-Phospho-alpha-D-ribose 1-diphosphate → Diphosphate + 1-(5-Phosphoribosyl)-ATP  (cytosol)
   Genes: 941188.3.2521_1.peg
   MetaNetX MNXR68424

2. phosphoribosyl-ATP pyrophosphatase, EC 3.6.1.31
   H2O + 1-(5-Phosphoribosyl)-ATP → H+ + Diphosphate + 1-(5-Phosphoribosyl)-AMP  (cytosol)
   Genes: 941188.3.2514_5_4.peg
   MetaNetX MNXR4426

3. phosphoribosyl-AMP cyclohydrolase, EC 3.5.4.19
   H2O + 1-(5-Phosphoribosyl)-AMP → 1-(5-Phosphoribosyl)-5-[(5-phosphoribosylamino)methylideneamino]imidazole-4-carboxamide  (cytosol)
   Genes: 941188.3.2514_5_4.peg
   MetaNetX MNXR4424

4. 1-(5-phosphoribosyl)-5-[(5-phosphoribosylamino)methylideneamino)imidazole-4-carboxamide isomerase, EC 5.3.1.16
   1-(5-Phosphoribosyl)-5-[(5-phosphoribosylamino)methylideneamino]imidazole-4-carboxamide ⇌ 5-[(5-phospho-1-deoxyribulos-1-ylamino)methylideneamino]-1-(5-phosphoribosyl)imidazole-4-carboxamide  (cytosol)
   Genes: 941188.3.2516_6.peg
   MetaNetX MNXR4439

5. Imidazole-glycerol-3-phosphate synthase, EC 2.4.2.-
   L-glutamine + 5-[(5-phospho-1-deoxyribulos-1-ylamino)methylideneamino]-1-(5-phosphoribosyl)imidazole-4-carboxamide → 5-Amino-1-(5-Phospho-D-ribosyl)imidazole-4-carboxamide + D-erythro-1-(Imidazol-4-yl)glycerol 3-phosphate + L-glutamate + H+  (cytosol)
   Genes: 941188.3.2517_7.peg
   MetaNetX MNXR31741

6. imidazoleglycerol-phosphate dehydratase, EC 4.2.1.19
   D-erythro-1-(Imidazol-4-yl)glycerol 3-phosphate → H2O + 3-(Imidazol-4-yl)-2-oxopropyl phosphate  (cytosol)
   Genes: 941188.3.2518_11_8.peg
   MetaNetX MNXR3090

7. Histidinol-phosphate aminotransferase (EC 2.6.1.9)
   2-Oxoglutarate + L-Histidinol phosphate ⇌ L-glutamate + 3-(Imidazol-4-yl)-2-oxopropyl phosphate  (cytosol)
   Genes: 941188.3.2519_9.peg
   MetaNetX MNXR31722

8. histidinol-phosphatase, EC 3.1.3.15
   H2O + L-Histidinol phosphate → L-Histidinol + phosphate  (cytosol)
   Genes: 941188.3.2518_11_8.peg
   MetaNetX MNXR2969

9. histidinol dehydrogenase, EC 1.1.1.23
   H2O + L-Histidinol + 2 NAD+ → 3 H+ + L-histidine + 2 NADH  (cytosol)
   Genes: 941188.3.2520_15.peg
   MetaNetX MNXR2968

10. Histidase, EC 4.3.1.3
   L-histidine → Ammonium + Urocanate  (cytosol)
   Genes: SEEPO729_RS14770 or WP_001095244.1
   MetaNetX MNXR83116

11. Urocanase, EC 4.2.1.49
   H2O + Urocanate → 4-Imidazolone-5-propanoate  (cytosol)
   Genes: WP_001115220.1 or SEEPO729_RS14775
   KEGG R02914; MetaNetX MNXR105150

12. Imidazolonepropionase, EC 3.5.2.7
   4-Imidazolone-5-propanoate + H2O → N-Formimidoyl-L-glutamate + H+  (cytosol)
   Genes: WP_001249492.1 or SEEPO729_RS14790
   Rhea 23663; KEGG R02288; MetaNetX MNXR100896

13. formimidoylglutamase, EC 3.5.3.8
   N-Formimidoyl-L-glutamate + H2O + H+ → Formamide + L-glutamate  (cytosol)
   Genes: SEEPO729_RS14785 or SEEPO729_RS21120
   MetaNetX MNXR33152

14. Histidine Decarboxylase, EC 4.1.1.22, 4.1.1.28
   H+ + L-histidine → CO2 + Histamine  (cytosol)
   Genes: WP_001005549.1 or SEEPO729_RS21435
   Rhea 20843; KEGG R01167; MetaNetX MNXR100581

15. L-histidinol:NAD+ oxidoreductase
   L-Histidinol + NAD+ ⇌ H+ + L-Histidinal + NADH  (cytosol)
   Genes: (SEEPO729_RS08405 or WP_000009617.1) or (SEEPO729_RS08405 or WP_000009617.1)
   MetaNetX MNXR58251

16. L-histidinal:NAD+ oxidoreductase
   H2O + L-Histidinal + NAD+ → 2 H+ + L-histidine + NADH  (cytosol)
   Genes: (WP_000009617.1 or SEEPO729_RS08405) or (SEEPO729_RS08405 or WP_000009617.1)
   MetaNetX MNXR59227

17. Imidazole Acetaldeyde Dehydrogenase, EC 1.2.1.3
   H2O + imidazole-4-acetaldehyde + NAD+ → 2 H+ + imidazol-4-ylacetate + NADH  (cytosol)
   Genes: WP_000153505.1 or WP_000183988.1 or SEEPO729_RS03585
   Rhea 31062; KEGG R04065; MetaNetX MNXR95745

18. iad[c] amidohydrolase, EC 3.5.1.4
   H2O + Indole-3-acetamide → indole-3-acetate + Ammonium  (cytosol)
   Genes: SEEPO729_RS17230
   MetaNetX MNXR81679

19. N-Formyl-L-aspartate amidohydrolase
   H2O + N-Formyl-L-aspartate ⇌ L-aspartate + Formate  (cytosol)
   Genes: SEEPO729_RS12620

Genes: 941188.3.2521_1.peg, SEEPO729_RS14785, SEEPO729_RS21120, SEEPO729_RS14770, WP_001095244.1, WP_001005549.1, SEEPO729_RS21435, 941188.3.2520_15.peg, SEEPO729_RS08405, WP_000009617.1, 941188.3.2518_11_8.peg, 941188.3.2519_9.peg, 941188.3.2517_7.peg, WP_000153505.1, WP_000183988.1, SEEPO729_RS03585, SEEPO729_RS17230, WP_001249492.1, SEEPO729_RS14790, SEEPO729_RS12620, 941188.3.2514_5_4.peg, 941188.3.2516_6.peg, WP_001115220.1, SEEPO729_RS14775